One subsystem of Path2Models BMID000000140780, a genome-scale metabolic model of Corynebacterium pseudotuberculosis (strain FRC41): 2 reactions and 4 genes.
The model assigns no subsystems; reactions are grouped by the KEGG pathway of their KEGG reaction, so a group may be only a fragment of its pathway. Arrows are two-way because the pipeline did not curate directions.

reaction | equation | compartment | EC | gene rule | PMID
D-alanine:D-alanine ligase (ADP-forming) | H(+) + D-alanyl-D-alanine + ADP + phosphate <-> 2 D-alanine zwitterion + ATP | intracellular | 6.3.2.4 | cpfrc_00915 or MetaCyc_GH5Y_943_MONOMER | -
alanine racemase | D-alanine zwitterion <-> L-alanine zwitterion | intracellular | 5.1.1.1 | cpfrc_00411 or MetaCyc_GH5Y_427_MONOMER | -

Genes: cpfrc_00915, MetaCyc_GH5Y_943_MONOMER, cpfrc_00411, MetaCyc_GH5Y_427_MONOMER

Subsystem: D-Alanine metabolism